AGORA 1.03 Halococcus morrhuae DSM1307: Pyruvate metabolism
Organism: Halococcus morrhuae DSM1307
13 reactions and 24 genes.

- Aminoacetaldehyde + H2O + NAD+ <=> Glycine + 2 H+ + NADH in the cytosol. aldehyde dehydrogenase (aminoacetaldehyde, nad[c]), encoded by g.224181.CDS.280 or g.224181.CDS.404 or g.224181.CDS.2048 or g.224181.CDS.945 or g.224181.CDS.2191.
- Acetyl-CoA + Carboxybiotin-carboxyl-carrier protein => Holocarboxylase (biotin covalent bound to Lys residue of apoC) + Malonyl-CoA in the cytosol. Acetyl-CoA:carbon-dioxide ligase (ADP-forming), encoded by (g.224181.CDS.3000 or g.224181.CDS.2674) and (g.224181.CDS.3000 or g.224181.CDS.2674).
- D-Glyceraldehyde + H+ + NADH <=> Glycerol + NAD+ in the cytosol. alcohol dehydrogenase (glycerol) (EC 1.1.1.21, 1.1.1.72), encoded by g.224181.CDS.2511 or g.224181.CDS.1815 or g.224181.CDS.1843 or g.224181.CDS.613 or g.224181.CDS.2279 or g.224181.CDS.1820.
- H2O + (S)-lactaldehyde + NAD+ => 2 H+ + (S)-lactate + NADH in the cytosol. Lactaldehyde Dehydrogenase (EC 1.2.1.22), encoded by g.224181.CDS.2078.
- (S)-lactate + Ubiquinone-8 => pyruvate + Ubiquinol-8 in the cytosol. L-Lactate dehydrogenase (ubiquinone) (EC 1.1.2.3), encoded by g.224181.CDS.597 or g.224181.CDS.1104.
- 2 Ferricytochrome c + (S)-lactate <=> 2 Ferrocytochrome C + 2 H+ + pyruvate in the cytosol. L-Lactate dehydrogenase, reversible, encoded by g.224181.CDS.1104 or g.224181.CDS.597.
- (S)-lactate + Menaquinone 8 => Menaquinol 8 + pyruvate in the cytosol. L-Lactate dehydrogenase (menaquinone) (EC 1.1.2.3), encoded by g.224181.CDS.597 or g.224181.CDS.1104.
- (S)-malate(2-) + NADP+ => CO2 + NADPH + pyruvate in the cytosol. Malic Enzyme (NADP) (EC 1.1.1.40), encoded by g.224181.CDS.2066.
- CO2 + H2O + Phosphoenolpyruvate => H+ + Oxaloacetate + phosphate in the cytosol. phosphoenolpyruvate carboxylase (EC 4.1.1.31), encoded by g.224181.CDS.71.
- Acetyl-CoA + phosphate <=> Acetyl phosphate + CoA in the cytosol. phosphotransacetylase (EC 2.3.1.8), encoded by g.224181.CDS.2689.
- Acetyl phosphate + H2O => acetate + H+ + phosphate in the cytosol. acylphosphatase (2) (EC 3.6.1.7), encoded by g.224181.CDS.2001.
- H2O + (R)-S-lactoylglutathionate(1-) => Reduced glutathione + H+ + (R)-lactate in the cytosol. Hydroxyacylglutathione Hydrolase (EC 3.1.2.6), encoded by g.224181.CDS.627 or g.224181.CDS.2365.
- Reduced glutathione + methylglyoxal => (R)-S-lactoylglutathionate(1-) in the cytosol. Lactoylglutathione Lyase (EC 4.4.1.5), encoded by g.224181.CDS.2168 or g.224181.CDS.1531.

Genes: g.224181.CDS.280, g.224181.CDS.404, g.224181.CDS.2048, g.224181.CDS.945, g.224181.CDS.2191, g.224181.CDS.3000, g.224181.CDS.2674, g.224181.CDS.2001, g.224181.CDS.2511, g.224181.CDS.1815, g.224181.CDS.1843, g.224181.CDS.613, g.224181.CDS.2279, g.224181.CDS.1820, g.224181.CDS.627, g.224181.CDS.2365, g.224181.CDS.2078, g.224181.CDS.2168, g.224181.CDS.1531, g.224181.CDS.597, g.224181.CDS.1104, g.224181.CDS.2066, g.224181.CDS.71, g.224181.CDS.2689